One subsystem of EMBL GEMs Plesiomonas shigelloides NCTC10360, a genome-scale metabolic model of Plesiomonas shigelloides NCTC10360: 42 reactions and 44 genes.
The model file names no subsystems; reactions are grouped by the subsystem or pathway that their identifiers have in BiGG, VMH, KEGG or MetaCyc, so a group may be only a fragment of its pathway.

1. Arsenate reductase, EC 1.20.4.1
   Arsenate + 2 Reduced glutathione → Arsenite + Oxidized glutathione + H2O  (cytosol)
   Genes: WP_064977309.1

2. Chloride transport out via proton antiport (2:1) (periplasm)
   H+ [cytosol] + 2 Chloride [periplasm] → 2 Chloride [cytosol] + H+ [periplasm]
   Genes: WP_064977188.1

3. Cuprous Oxidase (Cu+1), EC 1.16.3
   4 Cu+ + 4 H+ + O2 → 4 Cu2+ + 2 H2O  (periplasm)
   Genes: WP_064977178.1

4. Copper transport in via permease (no H+)
   Cu2+ [periplasm] → Cu2+ [cytosol]
   Genes: zupT

5. Cyanide sulfurtransferase (periplasmic), EC 2.8.1.1
   Hydrogen cyanide + Thiosulfate → H+ + Sulfite + Thiocyanate  (periplasm)
   Genes: WP_064977458.1

6. Ferrioxamine Fe III reduction and offloading
   Reduced riboflavin + 2 Ferrioxamine-G-fe → 2 Fe2+ + 2 H+ + Riboflavin + 2 Ferrioxamine-G  (cytosol)

7. Iron (Fe+2) transport out via proton antiport (periplasm)
   Fe2+ [cytosol] + H+ [periplasm] → H+ [cytosol] + Fe2+ [periplasm]
   Genes: fieF

8. Iron (II) transport via ABC system (periplasm)
   ATP [cytosol] + H2O [cytosol] + Fe2+ [periplasm] → ADP [cytosol] + Fe2+ [cytosol] + H+ [cytosol] + Phosphate [cytosol]
   Genes: WP_064978051.1

9. Iron (II) transport in via proton symport (periplasm)
   Fe2+ [periplasm] + H+ [periplasm] → Fe2+ [cytosol] + H+ [cytosol]
   Genes: WP_010861758.1

10. Iron (+2) transport in via permease (no H+)
   Fe2+ [periplasm] → Fe2+ [cytosol]
   Genes: zupT

11. Ferroxidase, EC 1.16.3.1
   4 Fe2+ + 4 H+ + O2 → 4 Fe3+ + 2 H2O  (periplasm)
   Genes: WP_064977178.1

12. Iron (III) transport via ABC system (periplasm to cytoplasm), EC 3.6.3.30
   ATP [cytosol] + H2O [cytosol] + Fe3+ [periplasm] → ADP [cytosol] + Fe3+ [cytosol] + H+ [cytosol] + Phosphate [cytosol]
   Genes: LPH35_RS07795 and WP_064977179.1 and WP_064977180.1

13. Mercury (Hg+2) transport out via proton antiport (periplasm)
   Hg2+ [cytosol] + H+ [periplasm] → H+ [cytosol] + Hg2+ [periplasm]
   Genes: fieF

14. Magnesium (+2) transport in via diffusion
   Magnesium [periplasm] → Magnesium [cytosol]
   Genes: corA

15. Magnesium (Mg+2) ABC transporter (ubtake, periplasm), EC 3.6.3.2
   ATP [cytosol] + H2O [cytosol] + Magnesium [periplasm] → ADP [cytosol] + H+ [cytosol] + Magnesium [cytosol] + Phosphate [cytosol]
   Genes: WP_064977455.1

16. Molybdate transport via ABC system (periplasm), EC 3.6.3.29
   ATP [cytosol] + H2O [cytosol] + Molybdate [periplasm] → ADP [cytosol] + H+ [cytosol] + Molybdate [cytosol] + Phosphate [cytosol]
   Genes: (WP_010861751.1 and WP_064977608.1 and WP_082935495.1) or (cysT and LPH35_RS00675 and WP_064978005.1 and WP_064978006.1)

17. Nitrious oxide transport (diffusion)
   Nitrous oxide [periplasm] ⇌ Nitrous oxide [cytosol]
   Genes: none (spontaneous)

18. Sodium proton antiporter (H:NA is 1.5) (periplasm)
   2 Sodium [cytosol] + 3 H+ [periplasm] → 3 H+ [cytosol] + 2 Sodium [periplasm]
   Genes: nhaB

19. Sodium proton antiporter (H:NA is 2) (periplasm)
   Sodium [cytosol] + 2 H+ [periplasm] → 2 H+ [cytosol] + Sodium [periplasm]
   Genes: nhaA

20. Sodium transport out via proton antiport (cytoplasm to periplasm)
   Sodium [cytosol] + H+ [periplasm] → H+ [cytosol] + Sodium [periplasm]
   Genes: LPH35_RS05435 or WP_064977758.1 or WP_064977800.1 or LPH35_RS05260

21. Ammonia reversible transport (periplasm)
   Ammonium [periplasm] ⇌ Ammonium [cytosol]
   Genes: WP_047707797.1 (can also be spontaneous)

22. NO transport (diffusion)
   Nitric oxide [periplasm] ⇌ Nitric oxide [cytosol]
   Genes: none (spontaneous)

23. O2 transport via diffusion (periplasm)
   O2 [periplasm] ⇌ O2 [cytosol]
   Genes: none (spontaneous)

24. Phosphate reversible transport via symport (periplasm)
   H+ [periplasm] + Phosphate [periplasm] ⇌ H+ [cytosol] + Phosphate [cytosol]
   Genes: WP_064978530.1

25. Phosphate transport via ABC system (uptake, periplasm), EC 3.6.3.27
   ATP [cytosol] + H2O [cytosol] + Phosphate [periplasm] → ADP [cytosol] + H+ [cytosol] + 2 Phosphate [cytosol]
   Genes: pstB and WP_010862370.1 and LPH35_RS09070 and WP_064977305.1

26. Sulfate transport in via proton symport (periplasm to cytoplasm)
   H+ [periplasm] + Sulfate [periplasm] → H+ [cytosol] + Sulfate [cytosol]
   Genes: WP_064977620.1

27. Sulfate transport via ABC system (periplasm), EC 3.6.3.25
   ATP [cytosol] + H2O [cytosol] + Sulfate [periplasm] → ADP [cytosol] + H+ [cytosol] + Phosphate [cytosol] + Sulfate [cytosol]
   Genes: (WP_010861751.1 and WP_064977608.1 and WP_082935495.1) or (cysT and LPH35_RS00675 and WP_064978005.1 and WP_064978006.1)

28. Thiosulfate transport via ABC system (periplasm), EC 3.6.3.25
   ATP [cytosol] + H2O [cytosol] + Thiosulfate [periplasm] → ADP [cytosol] + H+ [cytosol] + Phosphate [cytosol] + Thiosulfate [cytosol]
   Genes: cysT and LPH35_RS00675 and WP_064978005.1 and WP_064978006.1

29. Cadmium (Cd+2) transport out via proton antiport (periplasm)
   Cadmium [cytosol] + H+ [periplasm] → H+ [cytosol] + Cadmium [periplasm]
   Genes: fieF

30. Cadmium (+2) transport in via permease (no H+)
   Cadmium [periplasm] → Cadmium [cytosol]
   Genes: zupT

31. Cobalt (Co+2) transport out via proton antiport (periplasm)
   Co2+ [cytosol] + H+ [periplasm] → H+ [cytosol] + Co2+ [periplasm]
   Genes: fieF

32. Cobalt transport in via permease (no H+)
   Co2+ [periplasm] → Co2+ [cytosol]
   Genes: zupT or corA

33. Potassium transport in via proton symport (periplasm)
   H+ [periplasm] + Potassium [periplasm] → H+ [cytosol] + Potassium [cytosol]
   Genes: WP_010862704.1 or kup or WP_071849712.1 or (LPH35_RS11605 and WP_010862704.1) or (WP_010862704.1 and trkH) or (LPH35_RS11605 and WP_010862704.1 and trkH) or (LPH35_RS11605 and WP_010862704.1 and LPH35_RS03760)

34. Potassium transport out via proton antiport (periplasm)
   Potassium [cytosol] + H+ [periplasm] → H+ [cytosol] + Potassium [periplasm]
   Genes: WP_010862747.1 or LPH35_RS05435 or WP_064977758.1 or WP_064977800.1 or WP_064978063.1

35. Manganese (Mn+2) transport out via proton antiport (periplasm)
   Mn2+ [cytosol] + H+ [periplasm] → H+ [cytosol] + Mn2+ [periplasm]
   Genes: fieF

36. Manganese transport in via permease (no H+)
   Mn2+ [periplasm] → Mn2+ [cytosol]
   Genes: zupT

37. Nickle (Ni+2) transport out via proton antiport (periplasm)
   Nickel [cytosol] + H+ [periplasm] → H+ [cytosol] + Nickel [periplasm]
   Genes: fieF

38. Nickel (+2) transport in via permease (no H+)
   Nickel [periplasm] → Nickel [cytosol]
   Genes: corA

39. Nickel transport via ABC system (uptake, periplasm), EC 3.6.3.24
   ATP [cytosol] + H2O [cytosol] + Nickel [periplasm] → ADP [cytosol] + H+ [cytosol] + Nickel [cytosol] + Phosphate [cytosol]
   Genes: WP_064977455.1

40. Zinc (Zn+2) transport out via proton antiport (periplasm)
   Zinc [cytosol] + H+ [periplasm] → H+ [cytosol] + Zinc [periplasm]
   Genes: fieF

41. Zinc transport in via permease (no H+)
   Zinc [periplasm] → Zinc [cytosol]
   Genes: zupT

42. Zinc (Zn+2) transport via ABC system (periplasm), EC 3.6.3.5
   ATP [cytosol] + H2O [cytosol] + Zinc [periplasm] → ADP [cytosol] + H+ [cytosol] + Phosphate [cytosol] + Zinc [cytosol]
   Genes: znuC and znuB and znuA

Subsystem: Inorganic Ion Transport and Metabolism